Arginine and proline metabolism in an organism or community that the file does not name
Subsystem of gapfilled_cpd15560_c0 (C-CoMP-STC/GEM-mit1002), a genome-scale metabolic model of an organism or community that the file does not name. It holds 29 reactions and 31 genes.
The model file names no subsystems; reactions are grouped by the subsystem or pathway that their identifiers have in BiGG, VMH, KEGG or MetaCyc, so a group may be only a fragment of its pathway.

1. Proline dehydrogenase, EC 1.5.99.8
   FAD + L-Proline <=> FADH2 + 1-Pyrroline-5-carboxylate  (cytosol)
   Genes: 617

2. L-Proline:NADP+ 5-oxidoreductase, EC 1.5.1.2
   NADP + L-Proline <=> NADPH + 2 H+ + 1-Pyrroline-5-carboxylate  (cytosol)
   Genes: 2959

3. L-Proline:NAD+ 5-oxidoreductase, EC 1.5.1.2
   NAD + L-Proline <=> NADH + 2 H+ + 1-Pyrroline-5-carboxylate  (cytosol)
   Genes: 2959

4. 4-Guanidinobutanamide amidohydrolase, EC 3.5.1.4
   H2O + 4-Guanidinobutanamide => NH3 + 4-Guanidinobutanoate  (cytosol)
   Genes: 3639

5. L-arginine carboxy-lyase (agmatine-forming), EC 4.1.1.19
   L-Arginine + H+ => CO2 + Agmatine  (cytosol)
   Genes: 3784

6. Agmatine iminohydrolase, EC 3.5.3.12
   H2O + Agmatine => NH3 + N-Carbamoylputrescine  (cytosol)
   Genes: 3638

7. N-Carbamoylputrescine amidohydrolase, EC 3.5.1.53
   H2O + 2 H+ + N-Carbamoylputrescine => CO2 + NH3 + Putrescine  (cytosol)
   Genes: 3639

8. carboxyspermidine:NADP+ oxidoreductase, EC 1.5.1.-, 1.5.1.43
   NADPH + H+ + Putrescine + L-Aspartate4-semialdehyde <=> H2O + NADP + (2S)-2-amino-5-[(3-aminopropyl)amino]pentanoate  (cytosol)
   Genes: 3004

9. carboxyspermidine carboxy-lyase (spermidine-forming), EC 4.1.1.-, 4.1.1.96
   H+ + (2S)-2-amino-5-[(3-aminopropyl)amino]pentanoate => CO2 + Spermidine  (cytosol)
   Genes: 3005

10. putrescine:2-oxoglutarate aminotransferase, EC 2.6.1.29, 2.6.1.82
   2-Oxoglutarate + Putrescine <=> L-Glutamate + 4-Aminobutanal  (cytosol)

11. N2-succinyl-L-ornithine:2-oxoglutarate 5-aminotransferase, EC 2.6.1.13, 2.6.1.81
   2-Oxoglutarate + N2-Succinyl-L-ornithine <=> L-Glutamate + N-Succinyl-L-glutamate 5-semialdehyde  (cytosol)
   Genes: 421

12. ATP:L-glutamate 5-phosphotransferase, EC 2.7.2.11
   ATP + L-Glutamate => ADP + L-Glutamyl 5-phosphate  (cytosol)
   Genes: 1806 or 3935

13. L-glutamate-5-semialdehyde:NADP+ 5-oxidoreductase (phosphorylating), EC 1.2.1.41
   NADPH + H+ + L-Glutamyl 5-phosphate => NADP + Phosphate + L-Glutamate5-semialdehyde  (cytosol)
   Genes: 1807

14. L-Glutamate 5-semialdehyde:NAD+ oxidoreductase, EC 1.2.1.88, 1.5.1.12
   H2O + NAD + L-Glutamate5-semialdehyde => NADH + L-Glutamate + 2 H+  (cytosol)
   Genes: 3658 or 617

15. Acetyl-CoA:L-glutamate N-acetyltransferase, EC 2.3.1.1
   Acetyl-CoA + L-Glutamate => CoA + H+ + N-Acetyl-L-glutamate  (cytosol)
   Genes: 452 or 967 or 3042 or 2496 or 3904 or 2461 or 1352

16. ATP:N-acetyl-L-glutamate 5-phosphotransferase, EC 2.7.2.8
   ATP + N-Acetyl-L-glutamate <=> ADP + n-acetylglutamyl-phosphate  (cytosol)
   Genes: 456

17. N-acetyl-L-glutamate-5-semialdehyde:NADP+ 5-oxidoreductase (phosphrylating), EC 1.2.1.38
   NADPH + H+ + n-acetylglutamyl-phosphate => NADP + Phosphate + 2-Acetamido-5-oxopentanoate  (cytosol)
   Genes: 457

18. N-succinyl-L-glutamate amidohydrolase, EC 3.5.1.96
   H2O + N-Succinyl-L-glutamate <=> L-Glutamate + Succinate  (cytosol)
   Genes: 1475

19. L-Ornithine:2-oxo-acid aminotransferase, EC 2.6.1.13
   2-Oxoglutarate + Ornithine <=> L-Glutamate + L-Glutamate5-semialdehyde  (cytosol)

20. L-glutamate 5-semialdehyde dehydratase (spontaneous)
   L-Glutamate5-semialdehyde => H2O + H+ + 1-Pyrroline-5-carboxylate  (cytosol)

21. N-succinyl-L-glutamate 5-semialdehyde:NAD+ oxidoreductase, EC 1.2.1.-, 1.2.1.71
   H2O + NAD + N-Succinyl-L-glutamate 5-semialdehyde => NADH + 2 H+ + N-Succinyl-L-glutamate  (cytosol)
   Genes: 419

22. 4-Aminobutyraldehyde:NAD+ oxidoreductase, EC 1.2.1.3
   H2O + NADP + 4-Aminobutanal => NADPH + 2 H+ + GABA  (cytosol)
   Genes: 517 or 3212

23. 4-aminobutanal:NAD+ 1-oxidoreductase, EC 1.2.1.-, 1.2.1.19, 1.2.1.3
   H2O + NAD + 4-Aminobutanal => NADH + 2 H+ + GABA  (cytosol)
   Genes: 517 or 3212

24. succinyl-CoA:L-arginine N2-succinyltransferase, EC 2.3.1.109
   L-Arginine + Succinyl-CoA => CoA + H+ + N2-Succinyl-L-arginine  (cytosol)
   Genes: 2414 or 420

25. N2-succinyl-L-arginine iminohydrolase (decarboxylating), EC 2.6.1.69, 3.5.3.23
   2 H2O + 2 H+ + N2-Succinyl-L-arginine => CO2 + 2 NH3 + N2-Succinyl-L-ornithine  (cytosol)
   Genes: 1636

26. Urea-1-carboxylate amidohydrolase, EC 3.5.1.54
   H2O + 3 H+ + Allophanate => 2 CO2 + 2 NH3  (cytosol)
   Genes: 2213 and 2212

27. Carbamoyl-phosphate:L-ornithine carbamoyltransferase, EC 2.1.3.3
   Ornithine + Carbamoylphosphate => Phosphate + H+ + Citrulline  (cytosol)
   Genes: 455

28. rxn05124, EC 1.4.3.-, 1.4.3.M3
   H2O + O2 + gamma-L-Glutamylputrescine => NH3 + H2O2 + gamma-glutamyl-gamma-butyraldehyde  (cytosol)

29. L-ornithine carboxy-lyase (putrescine-forming), EC 4.1.1.17
   Ornithine + H+ => CO2 + Putrescine  (cytosol)

Genes: 421, 1806, 3935, 452, 967, 3042, 2496, 3904, 2461, 1352, 617, 3639, 3784, 2414, 420, 456, 2959, 419, 1475, 517, 3212, 1636, 1807, 457, 3658, 2213, 2212, 3638, 455, 3005, 3004